Glyoxylate and dicarboxylate metabolism in an organism or community that the file does not name
Subsystem of bin2.fa_assembly.RAST.mdl (vicru93/Community-scale-metabolic-modelling-in-AD), a genome-scale metabolic model of an organism or community that the file does not name. It holds 8 reactions and 17 genes.
The model file names no subsystems; reactions are grouped by the subsystem or pathway that their identifiers have in BiGG, VMH, KEGG or MetaCyc, so a group may be only a fragment of its pathway.

reaction | equation | compartment | EC | gene rule | PMID
rxn00245_c0: (R,R)-tartrate hydro-lyase (oxaloacetate-forming) | Tartrate => H2O + Oxaloacetate | cytosol | 4.2.1.32 | bin2.fa_assembly.RAST.CDS.12 and bin2.fa_assembly.RAST.CDS.13 | -
rxn00006_c0: hydrogen-peroxide:hydrogen-peroxide oxidoreductase | 2 H2O + O2 => 2 H2O2 | cytosol | 1.11.1.21, 1.11.1.6 | bin2.fa_assembly.RAST.CDS.1282 and bin2.fa_assembly.RAST.CDS.1282_mRNA | -
rxn00371_c0: Formate:NAD+ oxidoreductase | NAD + Formate => NADH + CO2 | cytosol | 1.2.1.2, 1.17.1.9 | bin2.fa_assembly.RAST.CDS.1052_mRNA and bin2.fa_assembly.RAST.CDS.1052 and bin2.fa_assembly.RAST.CDS.1929 and bin2.fa_assembly.RAST.CDS.1929_mRNA | -
rxn00336_c0: isocitrate glyoxylate-lyase (succinate-forming) | Isocitrate => Succinate + Glyoxalate | cytosol | 4.1.3.1 | - | -
rxn00324_c0: Glycolate:NADP+ oxidoreductase | NADPH + Glyoxalate + H+ => NADP + Glycolate | cytosol | 1.1.1.26, 1.1.1.79 | bin2.fa_assembly.RAST.CDS.939 or bin2.fa_assembly.RAST.CDS.939 | -
rxn00333_c0: Glycolate:oxygen 2-oxidoreductase | O2 + Glycolate => H2O2 + Glyoxalate | cytosol | 1.1.3.15 | bin2.fa_assembly.RAST.CDS.1577 and bin2.fa_assembly.RAST.CDS.655 | -
rxn00512_c0: Glycolate:NAD+ oxidoreductase | NADH + Glyoxalate + H+ => NAD + Glycolate | cytosol | 1.1.1.26, 1.1.1.29, 1.1.99.14 | bin2.fa_assembly.RAST.CDS.939 | -
rxn05734_c0: aldehyde dehydrogenase (glyoxylate, NAD) | H2O + NAD + Glyoxalate <=> NADH + 2 H+ + Oxalate | cytosol | - | bin2.fa_assembly.RAST.CDS.878 and bin2.fa_assembly.RAST.CDS.878_mRNA and bin2.fa_assembly.RAST.CDS.879 and bin2.fa_assembly.RAST.CDS.1351_mRNA and bin2.fa_assembly.RAST.CDS.1351 and bin2.fa_assembly.RAST.CDS.879_mRNA | -